One subsystem of MegaModel for ASV00170 from 3 GCFs (ModelSEED/ProjectNotebooks), a genome-scale metabolic model of an organism or community that the file does not name: 20 reactions and 30 genes.
The model file names no subsystems; reactions are grouped by the subsystem or pathway that their identifiers have in BiGG, VMH, KEGG or MetaCyc, so a group may be only a fragment of its pathway.

1. 5-Aminopentanoate:lipoate oxidoreductase (cyclizing), EC 1.4.1.12, 1.21.4.1
   5-Aminopentanoate + Lipoate ⇌ dihydrolipoate + D-proline + H+  (cytosol)
   Genes: Paraclostridium_bifermentans_WYM__.RAST.CDS.1250 or Paraclostridium_bifermentans_WYM__.RAST.CDS.1251 or Paraclostridium_bifermentans_WYM__.RAST.CDS.1249 or Paraclostridium_bifermentans_WYM__.RAST.CDS.1248 or Paraclostridium_bifermentans_WYM__.RAST.CDS.1253 or Paraclostridium_bifermentans_WYM__.RAST.CDS.1253 or Paraclostridium_bifermentans_WYM__.RAST.CDS.1249 or Paraclostridium_bifermentans_WYM__.RAST.CDS.1248

2. proline racemase, EC 5.1.1.4
   L-proline ⇌ D-proline  (cytosol)
   Genes: Paraclostridium_bifermentans_WYM__.RAST.CDS.1247

3. Aminobutyraldehyde Dehydrogenase, EC 1.2.1.-, 1.2.1.19, 1.2.1.3
   4-Aminobutanal + H2O + NAD+ → 4-Aminobutanoate + 2 H+ + NADH  (cytosol)
   Genes: Paraclostridium_bifermentans_WYM__.RAST.CDS.3236

4. Adenosylmethionine Decarboxylase, EC 4.1.1.50
   S-Adenosyl-L-methionine + H+ → S-Adenosylmethioninamine + CO2  (cytosol)
   Genes: Paraclostridium_bifermentans_WYM__.RAST.CDS.2378

5. Spermidine Synthase, EC 2.5.1.16
   S-Adenosylmethioninamine + Putrescine → 5-Methylthioadenosine + H+ + Spermidine  (cytosol)
   Genes: Paraclostridium_bifermentans_WYM__.RAST.CDS.2379

6. methylthioadenosine nucleosidase, EC 3.2.2.16
   5-Methylthioadenosine + H2O → 5-Methylthio-D-ribose + Adenine  (cytosol)
   Genes: (Paraclostridium_bifermentans_WYM__.RAST.CDS.1955 or Paraclostridium_bifermentans_WYM__.RAST.CDS.1894) and (Paraclostridium_bifermentans_WYM__.RAST.CDS.1955 or Paraclostridium_bifermentans_WYM__.RAST.CDS.1894)

7. Arginine deiminase, EC 3.5.3.6
   L-arginine + H2O → L-citrulline + Ammonium  (cytosol)
   Genes: Paraclostridium_bifermentans_WYM__.RAST.CDS.2409

8. ornithine carbamoyltransferase, EC 2.1.3.3
   Carbamoyl phosphate + Ornithine ⇌ L-citrulline + H+ + phosphate  (cytosol)
   Genes: Paraclostridium_bifermentans_WYM__.RAST.CDS.2408 or Paraclostridium_bifermentans_WYM__.RAST.CDS.3303

9. arginine decarboxylase, EC 4.1.1.19
   L-arginine + H+ → agmatinium(2+) + CO2  (cytosol)
   Genes: Paraclostridium_bifermentans_WYM__.RAST.CDS.2377

10. agmatinase, EC 3.5.3.11
   agmatinium(2+) + H2O → Putrescine + Urea  (cytosol)
   Genes: Paraclostridium_bifermentans_WYM__.RAST.CDS.2380

11. Carbamoyl-Phosphate Synthase (Glutamine-Hydrolysing), EC 6.3.5.5
   2 ATP + L-glutamine + H2O + Bicarbonate → 2 ADP + Carbamoyl phosphate + L-glutamate + 2 H+ + phosphate  (cytosol)
   Genes: Paraclostridium_bifermentans_WYM__.RAST.CDS.1152 and Paraclostridium_bifermentans_WYM__.RAST.CDS.1151

12. L-Erythro-4-Hydroxyglutamate:2-Oxoglutarate Aminotransferase, EC 2.6.1.1
   erythro-4-hydroxy-L-glutamate(1-) + 2-Oxoglutarate → 4-hydroxy-2-oxoglutarate(2-) + L-glutamate  (cytosol)
   Genes: Paraclostridium_bifermentans_WYM__.RAST.CDS.790 or Paraclostridium_bifermentans_WYM__.RAST.CDS.2545 or Paraclostridium_bifermentans_WYM__.RAST.CDS.120 or Paraclostridium_bifermentans_WYM__.RAST.CDS.1522 or Paraclostridium_bifermentans_WYM__.RAST.CDS.2404 or Paraclostridium_bifermentans_WYM__.RAST.CDS.197 or Paraclostridium_bifermentans_WYM__.RAST.CDS.3099 or Paraclostridium_bifermentans_WYM__.RAST.CDS.1791

13. ornithine cyclodeaminase, EC 4.3.1.12
   Ornithine → Ammonium + L-proline  (cytosol)
   Genes: Paraclostridium_bifermentans_WYM__.RAST.CDS.3220 or Paraclostridium_bifermentans_WYM__.RAST.CDS.2312

14. L-ProlineNADP+ 5-oxidoreductase, EC 1.5.1.2
   NADP+ + L-proline ⇌ 1-Pyrroline-5-carboxylate + 2 H+ + NADPH  (cytosol)
   Genes: Paraclostridium_bifermentans_WYM__.RAST.CDS.667 or Paraclostridium_bifermentans_WYM__.RAST.CDS.2305

15. 1-pyrroline-5-carboxylate dehydrogenase, EC 1.5.1.12
   1-Pyrroline-5-carboxylate + 2 H2O + NAD+ → L-glutamate + H+ + NADH  (cytosol)

16. L-ProlineNAD+ 5-Oxidoreductase, EC 1.5.1.2, 1.5.99.8
   NAD+ + L-proline → 1-Pyrroline-5-carboxylate + 2 H+ + NADH  (cytosol)
   Genes: Paraclostridium_bifermentans_WYM__.RAST.CDS.667 or Paraclostridium_bifermentans_WYM__.RAST.CDS.2305

17. Proline Dehydrogenase, EC 1.5.-.-, 1.5.99.8
   FAD + L-proline → FADH2 + 1-Pyrroline-5-carboxylate + H+  (cytosol)

18. ornithine transaminase, EC 2.6.1.13
   2-Oxoglutarate + Ornithine → L-Glutamate 5-semialdehyde + L-glutamate  (cytosol)

19. L-Glutamate 5-Semialdehyde Dehydratase (Spontaneous)
   L-Glutamate 5-semialdehyde → 1-Pyrroline-5-carboxylate + H2O + H+  (cytosol)

20. Proline dehydrogenase (trans-4-Hydroxy-L-proline), EC 1.5.99.8
   trans-4-hydroxy-L-proline + FAD ⇌ L-1-Pyrroline-3-hydroxy-5-carboxylate + FADH2 + H+  (cytosol)

Subsystem: Arginine and proline metabolism